AGORA 1.03 Propionibacterium acnes KPA171202: Terpenoid backbone biosynthesis
Organism: Propionibacterium acnes KPA171202
15 reactions and 8 genes.

reaction | equation | compartment | EC | gene rule | PMID
1-deoxy-D-xylulose 5-phosphate synthase | Glyceraldehyde 3-phosphate + H+ + pyruvate → CO2 + 1-deoxy-D-xylulose 5-phosphate | cytosol | 2.2.1.7 | 267747.1.peg.1048 | -
1-deoxy-D-xylulose reductoisomerase, reversible | 1-deoxy-D-xylulose 5-phosphate + H+ + NADPH ⇌ 2-C-methyl-D-erythritol 4-phosphate + NADP+ | cytosol | - | g.580.peg.894 | -
2-C-methyl-D-erythritol 4-phosphate cytidylyltransferase | 2-C-methyl-D-erythritol 4-phosphate + CTP + H+ → 4-(cytidine 5-diphospho)-2-C-methyl-D-erythritol + Diphosphate | cytosol | 2.7.7.60 | g.580.peg.1865 | -
4-(cytidine 5-diphospho)-2-C-methyl-D-erythritol kinase | 4-(cytidine 5-diphospho)-2-C-methyl-D-erythritol + ATP → 2-phospho-4-(cytidine 5-diphospho)-2-C-methyl-D-erythritol + ADP + H+ | cytosol | 2.7.1.148 | g.580.peg.1307 | -
2-C-methyl-D-erythritol 2,4-cyclodiphosphate synthase | 2-phospho-4-(cytidine 5-diphospho)-2-C-methyl-D-erythritol → 2-C-methyl-D-erythritol 2,4-cyclodiphosphate + CMP | cytosol | 4.6.1.12 | g.580.peg.1952 | -
2C-methyl-D-erythritol 2,4 cyclodiphosphate dehydratase | 2-C-methyl-D-erythritol 2,4-cyclodiphosphate + NADH → 1-hydroxy-2-methyl-2-(E)-butenyl 4-diphosphate + H2O + NAD+ | cytosol | - | g.580.peg.764 | -
1-hydroxy-2-methyl-2-(E)-butenyl 4-diphosphate reductase (dmpp) | 1-hydroxy-2-methyl-2-(E)-butenyl 4-diphosphate + H+ + NADH → Dimethylallyl diphosphate + H2O + NAD+ | cytosol | 1.17.1.2 | g.580.peg.1551 | -
4-hydroxy-3-methylbut-2-enyl diphosphate reductase (NADP), reversible | 1-hydroxy-2-methyl-2-(E)-butenyl 4-diphosphate + H+ + NADPH ⇌ Dimethylallyl diphosphate + H2O + NADP+ | cytosol | - | g.580.peg.1551 | -
1-hydroxy-2-methyl-2-(E)-butenyl 4-diphosphate reductase (ipdp) | 1-hydroxy-2-methyl-2-(E)-butenyl 4-diphosphate + H+ + NADH → H2O + Isopentenyl diphosphate + NAD+ | cytosol | 1.17.1.2 | g.580.peg.1551 | -
geranylgeranyltranstransferase | 2-trans,6-trans,10-trans-geranylgeranyl diphosphate(3-) + Isopentenyl diphosphate → all-trans-Pentaprenyl diphosphate + Diphosphate | cytosol | 2.5.1.81 | g.580.peg.1474 | -
trans-pentaprenyltranstransferase | Isopentenyl diphosphate + all-trans-Pentaprenyl diphosphate → all-trans-Hexaprenyl diphosphate + Diphosphate | cytosol | 2.5.1.- | g.580.peg.1474 | -
trans-hexaprenyltranstransferase | all-trans-Hexaprenyl diphosphate + Isopentenyl diphosphate → all-trans-Heptaprenyl diphosphate + Diphosphate | cytosol | 2.5.1.- | g.580.peg.1474 | -
all-trans-Heptaprenyltransferase | all-trans-Heptaprenyl diphosphate + Isopentenyl diphosphate → all-trans-Octaprenyl diphosphate + Diphosphate | cytosol | - | g.580.peg.1474 | -
All-trans-Octaprenyltransferase | Isopentenyl diphosphate + all-trans-Octaprenyl diphosphate → all-trans-Nonaprenyl diphosphate; solanesyl diphosphate + Diphosphate | cytosol | - | g.580.peg.1474 | -
isopentenyl-diphosphateNAD(P)+ oxidoreductase | 1-hydroxy-2-methyl-2-(E)-butenyl 4-diphosphate + H+ + NADPH → H2O + Isopentenyl diphosphate + NADP+ | cytosol | - | g.580.peg.1551 | -